1249650.3 (emmamglass/PATHGENN): Thiamine metabolism
Organism: Ehrlichia chaffeensis str. West Paces
7 reactions and 6 genes.
The model file names no subsystems; reactions are grouped by the subsystem or pathway that their identifiers have in BiGG, VMH, KEGG or MetaCyc, so a group may be only a fragment of its pathway.
Gene identifiers with a prefix, such as ech:ECH_0914, appear to be sequence matches in KEGG and can belong to other species.

1. Hydroxymethylpyrimidine Kinase (Phosphorylating) (rxn28046_c), EC 2.7.1.49
   Toxopyrimidine + ATP <-> ADP + H+ + 4-Amino-5-phosphomethyl-2-methylpyrimidine  (cytosol)
   Genes: ech:ECH_0914

2. Hydroxymethylpyrimidine Phosphokinase (rxn28109_c), EC 2.7.4.7
   4-Amino-5-phosphomethyl-2-methylpyrimidine + ATP <-> ADP + 4-Amino-2-methyl-5-diphosphomethylpyrimidine  (cytosol)
   Genes: ech:ECH_0914

3. Tmp-Ppase (rxn29006_c), EC 2.5.1.3
   4-Methyl-5--2-phosphoethyl-thiazole + 4-Amino-2-methyl-5-diphosphomethylpyrimidine + H+ <-> Thiamine phosphate + PPi  (cytosol)
   Genes: echa:ECHHL_0790

4. Rxnqt-4191.D (rxn33098_c), EC 3.1.3.-, 3.1.3.100, 3.1.3.2
   H2O + Thiamine phosphate -> Thiamin + Phosphate + H+  (cytosol)
   Genes: psuu:Psuf_007680

5. Thiamin Diphosphate Phosphohydrolase (rxn31790_c), EC 3.6.1.15
   H2O + TPP <-> Phosphate + H+ + Thiamine phosphate  (cytosol)
   Genes: psuu:Psuf_007680

6. ATP:thiamin-phosphate phosphotransferase (rxn38718_c), EC 2.7.4.16
   ATP + Thiamine phosphate -> ADP + TPP  (cytosol)
   Genes: echa:ECHHL_0462

7. glycine oxidase (rxn07295_c), EC 1.4.3.19
   Glycine -> Iminoglycine + 2 H+  (cytosol)
   Genes: echa:ECHHL_0388 or ech:ECH_0452

Genes: echa:ECHHL_0790, psuu:Psuf_007680, ech:ECH_0914, echa:ECHHL_0388, ech:ECH_0452, echa:ECHHL_0462